A KEGG organism pathway
Organism: Streptomyces sp. ICC4 (Prokaryotes > Bacteria > Actinomycetota > Streptomyces)
The steps and any description are KEGG's general ones. This genome's genes are matched to them by orthology.
Only part of this genome's gene assignments is listed here.

Reaction sequence 1:
1) Sulfate <=> Adenylyl sulfate. ATP + Sulfate <=> Diphosphate + Adenylyl sulfate (R00529, EC 2.7.7.4). Catalysed by sulfate adenylyltransferase subunit 1: DRB89_07690; sulfate adenylyltransferase subunit 2: DRB89_07685.
2) Adenylyl sulfate => 3'-Phosphoadenylyl sulfate. ATP + Adenylyl sulfate <=> ADP + 3'-Phosphoadenylyl sulfate (R00509, EC 2.7.1.25). Catalysed by adenylylsulfate kinase: cysC (DRB89_07680).
3) 3'-Phosphoadenylyl sulfate => Sulfite. Thioredoxin + 3'-Phosphoadenylyl sulfate <=> Thioredoxin disulfide + Sulfite + Adenosine 3',5'-bisphosphate (R02021, EC 1.8.4.8). Catalysed by phosphoadenosine phosphosulfate reductase: DRB89_07675.
4) Sulfite <=> Hydrogen sulfide. Hydrogen sulfide + 6 Oxidized ferredoxin + 3 H2O <=> Sulfite + 6 Reduced ferredoxin + 6 H+ (R00859, EC 1.8.7.1). Catalysed by sulfite reductase (ferredoxin): DRB89_07665.

Reaction sequence 2:
1) L-Serine => O-Acetyl-L-serine. L-Serine + Acetyl-CoA <=> O-Acetyl-L-serine + CoA (R00586, EC 2.3.1.30). Catalysed by serine O-acetyltransferase: DRB89_16120.
2) O-Acetyl-L-serine + Hydrogen sulfide => L-Cysteine. O-Acetyl-L-serine + Hydrogen sulfide <=> L-Cysteine + Acetate (R00897, EC 2.5.1.47). Catalysed by cysteine synthase: DRB89_12635, DRB89_16115.

Further reactions:
  Thiosulfate => Tetrathionate. 2 Thiosulfate + Decylubiquinone <=> Tetrathionate + Decylubiquinol (R07177, EC 1.8.5.2). Catalysed by thiosulfate dehydrogenase (quinone) large subunit: DRB89_01250, DRB89_25480, DRB89_40905.
  O-Succinyl-L-homoserine + Hydrogen sulfide => Succinate + L-Homocysteine. O-Succinyl-L-homoserine + Hydrogen sulfide <=> L-Homocysteine + Succinate (R01288, EC 2.5.1.48). Catalysed by cystathionine gamma-synthase: DRB89_18255.
  Thiosulfate => Sulfite. Thiosulfate + Cyanide ion <=> Sulfite + Thiocyanate (R01931, EC 2.8.1.1). Catalysed by thiosulfate/3-mercaptopyruvate sulfurtransferase: DRB89_10940, DRB89_37950, DRB89_38255.
  Alkanesulfonate => Sulfite. Alkanesulfonate + Reduced FMN + Oxygen <=> Aldehyde + FMN + Sulfite + H2O (R07210, EC 1.14.14.5). Catalysed by FMN reductase: ssuE (DRB89_38840); alkanesulfonate monooxygenase: DRB89_21530, DRB89_33750, DRB89_34865.
  Methanesulfonic acid => Sulfite. Methanesulfonic acid + Reduced FMN + Oxygen <=> FMN + Sulfite + H2O + Formaldehyde (R10206, EC 1.14.14.34, 1.14.14.5). Catalysed by FMN reductase: ssuE; alkanesulfonate monooxygenase: DRB89_21530, DRB89_33750, DRB89_34865.

Other genes on the map:
  DRB89_33745: ABC transporter ATP-binding protein [K10831; EC 7.6.2.7]
  DRB89_07700: ABC transporter ATP-binding protein [K15555; EC 7.6.2.14]
  DRB89_20165: sulfonate ABC transporter ATP-binding protein [K15555; EC 7.6.2.14]

The pathway described above: Sulfur metabolism - Streptomyces sp. ICC4
KEGG pathway stic00920
Class: Metabolism > Energy metabolism

Modules complete in this genome:
  Cysteine biosynthesis, serine => cysteine (M00021)
  Assimilatory sulfate reduction, sulfate => H2S (M00176)
